BI_AH_community (m-3-lab/giFBA): Thiamine metabolism
Organism: Bifidobacterium longum subsp. infantis ATCC 15697 = JCM 1222 = DSM 20088
15 reactions and 14 genes.
The model file names no subsystems; reactions are grouped by the subsystem or pathway that their identifiers have in BiGG, VMH, KEGG or MetaCyc, so a group may be only a fragment of its pathway.

- Glyceraldehyde 3-phosphate + H+ + Pyruvate -> CO2 + 1-deoxy-D-xylulose 5-phosphate in the c__BI. 1-deoxy-D-xylulose 5-phosphate synthase (EC 4.1.3.37), encoded by 391904.8.2063.peg.
- 5-amino-1-(5-phospho-D-ribosyl)imidazole + S-Adenosyl-L-methionine -> carbon monoxide + 4-Amino-2-methyl-5-phosphomethylpyrimidine + 5-Deoxyadenosine + Formate + 2 H+ + L-methionine in the c__AH. 4-amino-2-methyl-5-phosphomethylpyrimidine synthetase, encoded by 411469.3.2354_16.peg.
- 4-Amino-2-methyl-5-phosphomethylpyrimidine + ATP -> 2-Methyl-4-amino-5-hydroxymethylpyrimidine diphosphate + ADP in the c__AH. phosphomethylpyrimidine kinase (EC 2.7.4.7), encoded by 411469.3.2353_18.peg.
- 2-Methyl-4-amino-5-hydroxymethylpyrimidine diphosphate + 4-Methyl-5-(2-phosphoethyl)-thiazole + H+ -> Thiamin monophosphate + Diphosphate in the c__AH. thiamine-phosphate diphosphorylase (EC 2.5.1.3), encoded by 411469.3.peg.2352.
- Glyceraldehyde 3-phosphate + H+ + Pyruvate -> CO2 + 1-deoxy-D-xylulose 5-phosphate in the c__AH. 1-deoxy-D-xylulose 5-phosphate synthase (EC 4.1.3.37), encoded by 411469.3.135.peg.
- 4-Methyl-5-(2-hydroxyethyl)-thiazole + ATP -> 4-Methyl-5-(2-phosphoethyl)-thiazole + ADP + H+ in the c__AH. hydroxyethylthiazole kinase (EC 2.7.1.50), encoded by 411469.3.peg.2350.
- 4-Amino-5-hydroxymethyl-2-methylpyrimidine + ATP -> 4-Amino-2-methyl-5-phosphomethylpyrimidine + ADP + H+ in the c__AH. hydroxymethylpyrimidine kinase (ATP) (EC 2.7.1.49), encoded by 411469.3.peg.2353.
- ATP + Thiamin -> AMP + H+ + Thiamine diphosphate in the c__AH. Thiamin Pyrophosphokinase (Ec 2.7.6.2), encoded by 411469.3.peg.2096.
- 4-Methyl-5-(2-hydroxyethyl)-thiazole + ATP -> 4-Methyl-5-(2-phosphoethyl)-thiazole + ADP + H+ in the c__BI. hydroxyethylthiazole kinase (EC 2.7.1.50), encoded by 391904.5.peg.795.
- 2-Methyl-4-amino-5-hydroxymethylpyrimidine diphosphate + 4-Methyl-5-(2-phosphoethyl)-thiazole + H+ -> Diphosphate + Thiamin monophosphate in the c__BI. thiamine-phosphate diphosphorylase (EC 2.5.1.3), encoded by 391904.5.peg.794.
- Thiamin monophosphate + H2O -> Thiamin + phosphate in the c__BI. Thiamin Phosphatase (EC 3.1.3.1, 3.1.3.100, 3.1.3.2), no gene assigned.
- ATP + Thiamin -> AMP + H+ + Thiamine diphosphate in the c__BI. Thiamin Pyrophosphokinase (Ec 2.7.6.2), encoded by 391904.5.peg.905.
- H2O + Thiamin -> 4-Amino-5-hydroxymethyl-2-methylpyrimidine + 4-Methyl-5-(2-hydroxyethyl)-thiazole + H+ in the c__BI. thiaminase (EC 3.5.99.2), encoded by 391904.5.peg.1473.
- 4-Amino-5-hydroxymethyl-2-methylpyrimidine + ATP -> 4-Amino-2-methyl-5-phosphomethylpyrimidine + ADP + H+ in the c__BI. hydroxymethylpyrimidine kinase (ATP) (EC 2.7.1.49), encoded by 391904.5.peg.792.
- 4-Amino-2-methyl-5-phosphomethylpyrimidine + ATP -> 2-Methyl-4-amino-5-hydroxymethylpyrimidine diphosphate + ADP in the c__BI. phosphomethylpyrimidine kinase (EC 2.7.4.7), encoded by 391904.8.815_18.peg.

Genes: 391904.8.2063.peg, 391904.5.peg.795, 391904.5.peg.792, 391904.8.815_18.peg, 391904.5.peg.905, 391904.5.peg.1473, 391904.5.peg.794, 411469.3.2354_16.peg, 411469.3.135.peg, 411469.3.peg.2350, 411469.3.peg.2353, 411469.3.2353_18.peg, 411469.3.peg.2096, 411469.3.peg.2352